Riboflavin metabolism in Sulfolobus islandicus (strain M.16.27)
Subsystem of Path2Models BMID000000141054, a genome-scale metabolic model of Sulfolobus islandicus (strain M.16.27). It holds 14 reactions and 16 genes.
The model assigns no subsystems; reactions are grouped by the KEGG pathway of their KEGG reaction, so a group may be only a fragment of its pathway. Arrows are two-way because the pipeline did not curate directions.

- H(+) + CDP + flavin mononucleotide ⇌ riboflavin + CTP(3-) in the intracellular. CTP:riboflavin 5'-phosphotransferase (EC 2.7.1.161), encoded by M1627_RS06590 [M1627_1321] or MetaCyc_GH3D_1364_MONOMER.
- H(+) + riboflavin + 5-amino-6-(D-ribitylamino)uracil ⇌ H(+) + 2 6,7-dimethyl-8-(1-D-ribityl)lumazine in the intracellular. 6,7-Dimethyl-8-(1-D-ribityl)lumazine:6,7-dimethyl-8-(1-D-ribityl)lumazine 2,3-butanediyltransferase (EC 2.5.1.9), encoded by ribC [M1627_1818] or MetaCyc_GH3D_1884_MONOMER.
- H(+) + 6,7-dimethyl-8-(1-D-ribityl)lumazine + 2 H2O + phosphate ⇌ H(+) + 1-deoxy-L-glycero-tetrulose 4-phosphate + 5-amino-6-(D-ribitylamino)uracil in the intracellular. 5-amino-6-(D-ribitylamino)uracil butanedionetransferase (EC 2.5.1.78, 2.5.1.9), encoded by ribH [M1627_1819] or MetaCyc_GH3D_1885_MONOMER.
- 5-amino-6-(D-ribitylamino)uracil + phosphate ⇌ 5-amino-6-(5-phospho-D-ribitylamino)uracil + H2O in the intracellular. R07280 (EC 3.1.3.-), no gene assigned.
- H(+) + 5-amino-6-(5-phospho-D-ribosylamino)uracil + NADPH ⇌ 5-amino-6-(5-phospho-D-ribitylamino)uracil + NADP(+) in the intracellular. 5-amino-6-(5-phosphoribitylamino)uracil:NADP+ 1'-oxidoreductase (EC 1.1.1.193), encoded by MetaCyc_GH3D_511_MONOMER.
- H(+) + NADPH + 2,5-diamino-4-hydroxy-6-(5-phosphonatoribosylamino)pyrimidine(3-) ⇌ 2,5-diamino-6-(1-D-ribitylamino)pyrimidin-4(3H)-one 5'-phosphate + NADP(+) in the intracellular. 2,5-diamino-6-(5-phospho-D-ribitylamino)pyrimidin-4(3H)-one:NADP+ 1'-oxidoreductase (EC 1.1.1.302), encoded by M1627_RS02485 [M1627_0496].
- H(+) + NADH(2-) + 2,5-diamino-4-hydroxy-6-(5-phosphonatoribosylamino)pyrimidine(3-) ⇌ 2,5-diamino-6-(1-D-ribitylamino)pyrimidin-4(3H)-one 5'-phosphate + NAD(+) in the intracellular. 2,5-diamino-6-(5-phospho-D-ribitylamino)pyrimidin-4(3H)-one:NAD+ 1'-oxidoreductase (EC 1.1.1.302), encoded by M1627_RS02485 [M1627_0496].
- 2 H(+) + NADH(2-) + flavin mononucleotide ⇌ FMNH2 + NAD(+) in the intracellular. FMNH2:NAD+ oxidoreductase (EC 1.5.1.-, 1.5.1.29, 1.5.1.39, 1.5.1.41, 1.5.1.42), encoded by MetaCyc_GH3D_743_MONOMER.
- 5,6-dimethylbenzimidazole + H2O + D-erythrose 4-phosphate(2-) ⇌ FMNH2 + dioxygen in the intracellular. R09083 (EC 1.14.99.40), encoded by bluB [M1627_2797].
- H(+) + 1-deoxy-L-glycero-tetrulose 4-phosphate + formate ⇌ D-ribulose 5-phosphate(2-) in the intracellular. D-ribulose 5-phosphate formate-lyase (L-3,4-dihydroxybutan-2-one 4-phosphate-forming) (EC 4.1.99.12), encoded by M1627_RS09090 [M1627_1817] or MetaCyc_GH3D_1883_MONOMER.
- H(+) + flavin mononucleotide + ADP ⇌ riboflavin + ATP in the intracellular. ATP:riboflavin 5'-phosphotransferase (EC 2.7.1.26), encoded by M1627_RS06590 [M1627_1321].
- 3 H2O + GTP ⇌ 2 H(+) + 2-amino-5-formylamino-6-(1-D-ribosylamino)pyrimidin-4(3H)-one 5'-phosphate + 2 phosphate in the intracellular. GTP 8,9-hydrolase (phosphate-forming) (EC 3.5.4.29), encoded by M1627_RS09105 [M1627_1820] or MetaCyc_GH3D_1886_MONOMER.
- H2O + 2-amino-5-formylamino-6-(1-D-ribosylamino)pyrimidin-4(3H)-one 5'-phosphate ⇌ H(+) + formate + 2,5-diamino-4-hydroxy-6-(5-phosphonatoribosylamino)pyrimidine(3-) in the intracellular. 2-amino-5-formylamino-6-(5-phospho-D-ribosylamino)pyrimidin-4(3H)-one amidohydrolase (EC 3.5.1.102), no gene assigned.
- H(+) + ATP + flavin mononucleotide ⇌ diphosphate(3-) + FAD in the intracellular. ATP:FMN adenylyltransferase (EC 2.7.7.2), encoded by M1627_RS06595 [M1627_1322] or MetaCyc_GH3D_1365_MONOMER.

Genes: M1627_RS09090, MetaCyc_GH3D_1883_MONOMER, ribH, MetaCyc_GH3D_1885_MONOMER, ribC, MetaCyc_GH3D_1884_MONOMER, M1627_RS06590, MetaCyc_GH3D_1364_MONOMER, M1627_RS02485, bluB, M1627_RS09105, MetaCyc_GH3D_1886_MONOMER, M1627_RS06595, MetaCyc_GH3D_1365_MONOMER, MetaCyc_GH3D_511_MONOMER, MetaCyc_GH3D_743_MONOMER